KBase model GCF_000023825.1: Transport
Organism: Pedobacter heparinus DSM 2366
54 reactions and 31 genes.
The model file names no subsystems; reactions are grouped by the subsystem or pathway that their identifiers have in BiGG, VMH, KEGG or MetaCyc, so a group may be only a fragment of its pathway.

- H+ [extracellular space] + Adenosine [extracellular space] ⇌ H+ [cytosol] + Adenosine [cytosol]. ADNt2r, encoded by PHEP_RS10185.
- H2O [cytosol] + ATP [cytosol] + Pb [cytosol] → ADP [cytosol] + Phosphate [cytosol] + H+ [cytosol] + Pb [extracellular space]. Lead (Pb+2) ABC transporter, encoded by PHEP_RS15190 and PHEP_RS13305.
- H2O [cytosol] + ATP [cytosol] + L-alanylglycine [extracellular space] → ADP [cytosol] + Phosphate [cytosol] + H+ [cytosol] + L-alanylglycine [cytosol]. oligopeptide-transporting ATPase (EC 3.6.3.23, 3.A.1.5.-), encoded by PHEP_RS08165 or PHEP_RS17585.
- H+ [extracellular space] + Deoxyuridine [extracellular space] ⇌ H+ [cytosol] + Deoxyuridine [cytosol]. deoxyuridine transport in via proton symport, encoded by PHEP_RS10185.
- H2O [cytosol] + ATP [cytosol] + ala-L-Thr-L [extracellular space] → ADP [cytosol] + Phosphate [cytosol] + H+ [cytosol] + ala-L-Thr-L [cytosol]. Dipeptide transport via ABC system (ala-thr) (EC 3.A.1.5.-), encoded by PHEP_RS08165 or PHEP_RS17585.
- PPi [cytosol] + H+ [cytosol] → PPi [extracellular space] + H+ [extracellular space]. phosphate ABC transporter permease protein, encoded by PHEP_RS00950.
- H2O [cytosol] + ATP [cytosol] + ala-L-glu-L [extracellular space] → ADP [cytosol] + Phosphate [cytosol] + H+ [cytosol] + ala-L-glu-L [cytosol]. Dipeptide transport via ABC system (ala-glu) (EC 3.A.1.5.-), encoded by PHEP_RS08165 or PHEP_RS17585.
- H+ [extracellular space] + Inosine [extracellular space] ⇌ H+ [cytosol] + Inosine [cytosol]. INSt2r, encoded by PHEP_RS10185.
- H+ [extracellular space] + Cytidine [extracellular space] ⇌ H+ [cytosol] + Cytidine [cytosol]. Transport of cytidine, extracellular, encoded by PHEP_RS10185.
- H+ [extracellular space] + Glycerol-3-phosphate [extracellular space] ⇌ H+ [cytosol] + Glycerol-3-phosphate [cytosol]. glycerol-3-phosphate transport in via proton symport, encoded by PHEP_RS02885.
- H+ [extracellular space] + Thymidine [extracellular space] ⇌ H+ [cytosol] + Thymidine [cytosol]. Transport of thymidine, extracellular, encoded by PHEP_RS10185.
- H2O [cytosol] + ATP [cytosol] + Cys-Gly [extracellular space] → ADP [cytosol] + Phosphate [cytosol] + H+ [cytosol] + Cys-Gly [cytosol]. oligopeptide-transporting ATPase (EC 3.6.3.23, 3.A.1.5.-), encoded by PHEP_RS08165 or PHEP_RS17585.
- NH3 [extracellular space] ⇌ NH3 [cytosol]. Ammonia transport via diffusion, encoded by PHEP_RS05040.
- H2O [cytosol] + ATP [cytosol] + Gly-Met [extracellular space] → ADP [cytosol] + Phosphate [cytosol] + H+ [cytosol] + Gly-Met [cytosol]. oligopeptide-transporting ATPase (EC 3.6.3.23, 3.A.1.5.-), encoded by PHEP_RS08165 or PHEP_RS17585.
- 0.5 O2 [cytosol] + 2.5 H+ [cytosol] + Ubiquinol-8 [cytosol] → H2O [cytosol] + 2.5 H+ [extracellular space] + Ubiquinone-8 [cytosol]. cytochrome oxidase bo3 (ubiquinol-8: 2.5 protons), encoded by (PHEP_RS06970 and PHEP_RS06965) or (PHEP_RS16245 and PHEP_RS01050).
- H+ [extracellular space] + Deoxyadenosine [extracellular space] ⇌ H+ [cytosol] + Deoxyadenosine [cytosol]. Transport of deoxyadenosine, extracellular, encoded by PHEP_RS10185.
- H2O [cytosol] + ATP [cytosol] + ala-L-asp-L [extracellular space] → ADP [cytosol] + Phosphate [cytosol] + H+ [cytosol] + ala-L-asp-L [cytosol]. oligopeptide-transporting ATPase (EC 3.6.3.23, 3.A.1.5.-), encoded by PHEP_RS08165 or PHEP_RS17585.
- H+ [extracellular space] + Deoxycytidine [extracellular space] ⇌ H+ [cytosol] + Deoxycytidine [cytosol]. Transport of deoxycytidine, extracellular, encoded by PHEP_RS10185.
- H2O [cytosol] + ATP [cytosol] + Gly-Phe [extracellular space] → ADP [cytosol] + Phosphate [cytosol] + H+ [cytosol] + Gly-Phe [cytosol]. Gly-Phe ABC transporters (EC 3.A.1.5.-), encoded by PHEP_RS08165 or PHEP_RS17585.
- H2O [cytosol] + ATP [cytosol] + Gly-Cys [extracellular space] → ADP [cytosol] + Phosphate [cytosol] + H+ [cytosol] + Gly-Cys [cytosol]. Gly-Cys ABC transporters (EC 3.A.1.5.-), encoded by PHEP_RS08165 or PHEP_RS17585.
- H+ [extracellular space] + Deoxyguanosine [extracellular space] ⇌ H+ [cytosol] + Deoxyguanosine [cytosol]. deoxyguanosine transport in via proton symport, encoded by PHEP_RS10185.
- H2O [cytosol] + ATP [cytosol] + Gly-Gln [extracellular space] → ADP [cytosol] + Phosphate [cytosol] + H+ [cytosol] + Gly-Gln [cytosol]. oligopeptide-transporting ATPase (EC 3.6.3.23, 3.A.1.5.-), encoded by PHEP_RS08165 or PHEP_RS17585.
- H+ [extracellular space] + Deoxyinosine [extracellular space] ⇌ H+ [cytosol] + Deoxyinosine [cytosol]. deoxyinosine transport in via proton symport, encoded by PHEP_RS10185.
- L-Malate [extracellular space] + Na+ [extracellular space] ⇌ L-Malate [cytosol] + Na+ [cytosol]. Na+/malate symporter, encoded by PHEP_RS16250.
- H+ [extracellular space] + L-Malate [extracellular space] ⇌ H+ [cytosol] + L-Malate [cytosol]. Maltose permease MAL31 (EC 2.A.56.-.-), encoded by PHEP_RS16250.
- H2O [cytosol] + ATP [cytosol] + Thyminose [extracellular space] → ADP [cytosol] + Phosphate [cytosol] + H+ [cytosol] + Thyminose [cytosol]. monosaccharide-transporting ATPase (EC 3.6.3.17), encoded by PHEP_RS13880 and PHEP_RS18780 and PHEP_RS13885 and PHEP_RS18785 and PHEP_RS13870.
- Phosphate [extracellular space] + H+ [extracellular space] ⇌ Phosphate [cytosol] + H+ [cytosol]. Inorganic phosphate transporter (EC 2.A.20.-.-), encoded by PHEP_RS00950.
- H2O [cytosol] + ATP [cytosol] + Gly-Tyr [extracellular space] → ADP [cytosol] + Phosphate [cytosol] + H+ [cytosol] + Gly-Tyr [cytosol]. Gly-Try ABC transporters (EC 3.A.1.5.-), encoded by PHEP_RS08165 or PHEP_RS17585.
- H+ [cytosol] + Na+ [extracellular space] ⇌ H+ [extracellular space] + Na+ [cytosol]. Proton sodium antiport, encoded by PHEP_RS14990 or (PHEP_RS06285 and PHEP_RS11790 and PHEP_RS17470) or (PHEP_RS06285 and PHEP_RS11790 and PHEP_RS17470).
- Co2+ [cytosol] ⇌ Co2+ [extracellular space]. cobalt transport in/out via permease (no H+), encoded by PHEP_RS08685 and PHEP_RS10765.
- H+ [extracellular space] + Guanosine [extracellular space] ⇌ H+ [cytosol] + Guanosine [cytosol]. Guanosine ion-coupled transport, encoded by PHEP_RS10185.
- Cl- [cytosol] ⇌ Cl- [extracellular space]. chlorideion transport out via diffusion, encoded by PHEP_RS17605.
- 2-Oxoglutarate [extracellular space] + H+ [extracellular space] ⇌ 2-Oxoglutarate [cytosol] + H+ [cytosol]. Transport of a-ketoglutarate, extracellular (EC 2.A.1.6.-), encoded by PHEP_RS16250 or PHEP_RS17445.
- H2O [cytosol] + ATP [cytosol] + Ala-Leu [extracellular space] → ADP [cytosol] + Phosphate [cytosol] + H+ [cytosol] + Ala-Leu [cytosol]. oligopeptide-transporting ATPase (EC 3.6.3.23, 3.A.1.5.-), encoded by PHEP_RS08165 or PHEP_RS17585.
- H2O [cytosol] + ATP [cytosol] + gly-asp-L [extracellular space] → ADP [cytosol] + Phosphate [cytosol] + H+ [cytosol] + gly-asp-L [cytosol]. oligopeptide-transporting ATPase (EC 3.6.3.23), encoded by PHEP_RS08165 or PHEP_RS17585.
- H2O [cytosol] + ATP [cytosol] + gly-pro-L [extracellular space] → ADP [cytosol] + Phosphate [cytosol] + H+ [cytosol] + gly-pro-L [cytosol]. Dipeptide transport via ABC system (gly-pro-L) (EC 3.A.1.5.-), encoded by PHEP_RS08165 or PHEP_RS17585.
- Sulfate [extracellular space] + H+ [extracellular space] ⇌ Sulfate [cytosol] + H+ [cytosol]. sulfate transport in via proton symport (EC 2.A.53.-.-), encoded by PHEP_RS03215 and PHEP_RS13280.
- 0.5 O2 [cytosol] + 6 H+ [cytosol] + 2 Cytochrome c2+ [cytosol] ⇌ H2O [cytosol] + 4 H+ [extracellular space] + 2 Cytochrome c3+ [cytosol]. cytochrome-c oxidase (H+/e- = 2) (EC 1.9.3.1), encoded by PHEP_RS01475 and PHEP_RS01470.
- H2O [cytosol] + ATP [cytosol] + D-Ribose [cytosol] → ADP [cytosol] + Phosphate [cytosol] + H+ [cytosol] + D-Ribose [extracellular space]. D-ribose transport out via ABC system (EC 3.A.1.2.-), encoded by PHEP_RS13880 and PHEP_RS18780 and PHEP_RS13885 and PHEP_RS18785 and PHEP_RS13870.
- H2O [cytosol] + ATP [cytosol] + Gly-Leu [extracellular space] → ADP [cytosol] + Phosphate [cytosol] + H+ [cytosol] + Gly-Leu [cytosol]. Gly-Leu ABC transporters (EC 3.A.1.5.-), encoded by PHEP_RS08165 or PHEP_RS17585.
- O2 [extracellular space] ⇌ O2 [cytosol]. O2 transport via diffusion, no gene assigned.
- H2O [cytosol] + ATP [cytosol] + gly-glu-L [extracellular space] → ADP [cytosol] + Phosphate [cytosol] + H+ [cytosol] + gly-glu-L [cytosol]. Dipeptide transport via ABC system (gly-glu), encoded by PHEP_RS08165 or PHEP_RS17585.
- H2O [cytosol] + ATP [cytosol] + Ala-Gln [extracellular space] → ADP [cytosol] + Phosphate [cytosol] + H+ [cytosol] + Ala-Gln [cytosol]. oligopeptide-transporting ATPase (EC 3.6.3.23, 3.A.1.5.-), encoded by PHEP_RS08165 or PHEP_RS17585.
- H2O [cytosol] + ATP [cytosol] + met-L-ala-L [extracellular space] → ADP [cytosol] + Phosphate [cytosol] + H+ [cytosol] + met-L-ala-L [cytosol]. Dipeptide transport via ABC system (met-ala) (EC 3.A.1.5.-), encoded by PHEP_RS08165 or PHEP_RS17585.
- H2O [cytosol] + ATP [cytosol] + gly-asn-L [extracellular space] → ADP [cytosol] + Phosphate [cytosol] + H+ [cytosol] + gly-asn-L [cytosol]. Dipeptide transport via ABC system (gly-asn) (EC 3.A.1.5.-), encoded by PHEP_RS08165 or PHEP_RS17585.
- H2O [cytosol] + ATP [cytosol] + Ala-His [extracellular space] → ADP [cytosol] + Phosphate [cytosol] + H+ [cytosol] + Ala-His [cytosol]. oligopeptide-transporting ATPase (EC 3.6.3.23, 3.A.1.5.-), encoded by PHEP_RS08165 or PHEP_RS17585.
- CO2 [extracellular space] ⇌ CO2 [cytosol]. CO2 transporter via diffusion, no gene assigned.
- 4-Hydroxy-benzylalcohol [cytosol] → 4-Hydroxy-benzylalcohol [extracellular space]. transport of 4-hydroxybenzyl alcohol [extraorganism-cytosol](passive), no gene assigned.
- Glycolaldehyde [cytosol] → Glycolaldehyde [extracellular space]. Glycoaldehydye reversible transport, no gene assigned.
- Zn2+ [extracellular space] + H+ [cytosol] + K+ [cytosol] → Zn2+ [cytosol] + H+ [extracellular space] + K+ [extracellular space]. ZN2t4, no gene assigned.
- H2O [cytosol] + ATP [cytosol] + Cu2+ [extracellular space] → ADP [cytosol] + Phosphate [cytosol] + Cu2+ [cytosol] + H+ [cytosol]. Copper transport via ABC system, encoded by PHEP_RS15190 and PHEP_RS13305 and PHEP_RS12305.
- H2O [cytosol] + ATP [cytosol] + Cu2+ [cytosol] → ADP [cytosol] + Phosphate [cytosol] + Cu2+ [extracellular space] + H+ [cytosol]. Copper-transporting ATPase (EC 3.6.3.-, 3.6.3.4, 3.A.3.-.-), encoded by PHEP_RS15190 and PHEP_RS13305 and PHEP_RS12305.
- H2O [cytosol] + ATP [cytosol] + Mg [extracellular space] → ADP [cytosol] + Phosphate [cytosol] + H+ [cytosol] + Mg [cytosol]. Mg2+-importing ATPase (EC 3.6.3.2, 7.2.2.m), no gene assigned.
- Mg [cytosol] ⇌ Mg [extracellular space]. magnesium transport in/out via permease (no H+) (EC 1.A.35.-.-), encoded by PHEP_RS08685 and PHEP_RS10765.